Cell Envelope Biosynthesis in an organism or community that the file does not name
Subsystem of iHeri (maureencarey/paradigm), a genome-scale metabolic model of an organism or community that the file does not name. It holds 28 reactions.
The model file names no subsystems; reactions are grouped by the subsystem or pathway that their identifiers have in BiGG, VMH, KEGG or MetaCyc, so a group may be only a fragment of its pathway.

1. 3-oxoacyl-[acyl-carrier-protein] reductase (n-C12:0), EC 2.3.1.-, 2.3.1.86, 1.1.1.100, 2.3.1.85
   3-Oxododecanoyl-[acyl-carrier protein] + H+ + NADPH → (R)-3-Hydroxydodecanoyl-[acyl-carrier protein] + NADP+  (cytoplasm)

2. 3-oxoacyl-[acyl-carrier-protein] reductase (n-C14:1), EC 1.1.1.100
   3-oxo-cis-myristol-7-eoyl-[acyl-carrier protein] + H+ + NADPH → (R)-3-hydroxy-cis-myristol-7-eoyl-[acyl-carrier protein] + NADP+  (cytoplasm)

3. 3-oxoacyl-[acyl-carrier-protein] reductase (n-C16:1), EC 1.1.1.100
   3-oxo-cis-palm-9-eoyl-[acyl-carrier protein] + H+ + NADPH → (R)-3-hydroxy-cis-palm-9-eoyl-[acyl-carrier protein] + NADP+  (cytoplasm)

4. Mannose-1-phosphate guanylyltransferase (GDP), EC 2.7.7.22
   GDP + H+ + D-Mannose 1-phosphate → GDP-D-mannose + Phosphate  (cytoplasm)

5. 3-oxoacyl-[acyl-carrier-protein] reductase (n-C14:0), EC 2.3.1.-, 2.3.1.86, 1.1.1.100, 2.3.1.85
   3-Oxotetradecanoyl-[acyl-carrier protein] + H+ + NADPH → (R)-3-Hydroxytetradecanoyl-[acyl-carrier protein] + NADP+  (cytoplasm)

6. 3-oxoacyl-[acyl-carrier-protein] reductase (n-C8:0), EC 2.3.1.-, 2.3.1.86, 1.1.1.100, 2.3.1.85
   3-Oxooctanoyl-[acyl-carrier protein] + H+ + NADPH → (R)-3-Hydroxyoctanoyl-[acyl-carrier protein] + NADP+  (cytoplasm)

7. UTP-glucose-1-phosphate uridylyltransferase (irreversible), EC 2.7.7.9, 2.7.7.64
   D-Glucose 1-phosphate + H+ + UTP → Diphosphate + UDPglucose  (cytoplasm)

8. Alpha-D-glucose cytidylyltransferase, EC 2.7.7.33
   CTP + D-Glucose 1-phosphate + H+ → CDP-glucose + Diphosphate  (cytoplasm)

9. 3-oxoacyl-[acyl-carrier-protein] reductase (n-C12:1), EC 1.1.1.100
   3-oxo-cis-dodec-5-enoyl-[acyl-carrier protein] + H+ + NADPH → (R)-3-hydroxy-cis-dodec-5-enoyl-[acyl-carrier protein] + NADP+  (cytoplasm)

10. 3-oxoacyl-[acyl-carrier-protein] reductase (n-C16:0), EC 2.3.1.-, 2.3.1.86, 1.1.1.100, 2.3.1.85
   3-Oxohexadecanoyl-[acyl-carrier protein] + H+ + NADPH → R-3-hydroxypalmitoyl-[acyl-carrier protein] + NADP+  (cytoplasm)

11. 3-oxoacyl-[acyl-carrier-protein] reductase (n-C18:0), EC 1.1.1.100
   3-Oxooctadecanoyl-[acyl-carrier protein] + H+ + NADPH → (R)-3-Hydroxyoctadecanoyl-[acyl-carrier protein] + NADP+  (cytoplasm)

12. Glucose-1-phosphate thymidylyltransferase, EC 2.7.7.24
   DTTP + D-Glucose 1-phosphate + H+ → DTDPglucose + Diphosphate  (cytoplasm)

13. Phosphoglucosamine mutase, EC 5.4.2.10
   D-Glucosamine 1-phosphate → D-Glucosamine 6-phosphate  (cytoplasm)

14. UDP-N-acetylglucosamine diphosphorylase, EC 2.7.7.23
   N-Acetyl-D-glucosamine 1-phosphate + H+ + UTP → Diphosphate + UDP-N-acetyl-D-glucosamine  (cytoplasm)

15. 3-oxoacyl-[acyl-carrier-protein] reductase (n-C10:0), EC 2.3.1.-, 2.3.1.86, 1.1.1.100, 2.3.1.85
   3-Oxodecanoyl-[acyl-carrier protein] + H+ + NADPH → (R)-3-Hydroxydecanoyl-[acyl-carrier protein] + NADP+  (cytoplasm)

16. 3-oxoacyl-[acyl-carrier-protein] reductase (n-C18:1), EC 1.1.1.100
   3-oxo-cis-vacc-11-enoyl-[acyl-carrier protein] + H+ + NADPH → (R)-3-hydroxy-cis-vacc-11-enoyl-[acyl-carrier protein] + NADP+  (cytoplasm)

17. 3-oxoacyl-[acyl-carrier-protein] reductase (n-C4:0), EC 1.1.1.100
   Acetoacetyl-ACP + H+ + NADPH → (3R)-3-Hydroxyacyl-[acyl-carrier protein] + NADP+  (cytoplasm)

18. 3-oxoacyl-[acyl-carrier-protein] reductase (n-C6:0), EC 2.3.1.-, 2.3.1.86, 1.1.1.100, 2.3.1.85
   3-Oxohexanoyl-[acyl-carrier protein] + H+ + NADPH → (R)-3-Hydroxyhexanoyl-[acyl-carrier protein] + NADP+  (cytoplasm)

19. Fatty-acid-CoA ligase (dodecanoate transport via vectoral Co-A coupling)
   ATP [cytoplasm] + CoA [cytoplasm] + Dodecanoate (n-C12:0) [extracellular] + H+ [extracellular] → AMP [cytoplasm] + Dodecanoyl-CoA (n-C12:0CoA) [cytoplasm] + H+ [cytoplasm] + Diphosphate [cytoplasm]

20. Fatty-acid-CoA ligase (octanoate transport via vectoral Co-A coupling)
   ATP [cytoplasm] + CoA [cytoplasm] + H+ [extracellular] + Octanoate (n-C8:0) [extracellular] → AMP [cytoplasm] + H+ [cytoplasm] + Octanoyl-CoA (n-C8:0CoA) [cytoplasm] + Diphosphate [cytoplasm]

21. Fatty-acid-CoA ligase (tetradecanoate transport via vectoral Co-A coupling)
   ATP [cytoplasm] + CoA [cytoplasm] + H+ [extracellular] + Tetradecanoate (n-C14:0) [extracellular] → AMP [cytoplasm] + H+ [cytoplasm] + Diphosphate [cytoplasm] + Tetradecanoyl-CoA (n-C14:0CoA) [cytoplasm]

22. Fatty-acid-CoA ligase (tetradecenoate transport via vectoral Co-A coupling)
   ATP [cytoplasm] + CoA [cytoplasm] + H+ [extracellular] + Tetradecenoate (n-C14:1) [extracellular] → AMP [cytoplasm] + H+ [cytoplasm] + Diphosphate [cytoplasm] + Tetradecenoyl-CoA (n-C14:1CoA) [cytoplasm]

23. Fatty-acid-CoA ligase (hexadecanoate transport via vectoral Co-A coupling)
   ATP [cytoplasm] + CoA [cytoplasm] + H+ [extracellular] + Hexadecanoate (n-C16:0) [extracellular] → AMP [cytoplasm] + H+ [cytoplasm] + Palmitoyl-CoA (n-C16:0CoA) [cytoplasm] + Diphosphate [cytoplasm]

24. Fatty-acid-CoA ligase (octadecenoate transport via vectoral Co-A coupling)
   ATP [cytoplasm] + CoA [cytoplasm] + H+ [extracellular] + Octadecenoate (n-C18:1) [extracellular] → AMP [cytoplasm] + H+ [cytoplasm] + Octadecenoyl-CoA (n-C18:1CoA) [cytoplasm] + Diphosphate [cytoplasm]

25. Fatty-acid-CoA ligase (hexanoate transport via vectoral Co-A coupling)
   ATP [cytoplasm] + CoA [cytoplasm] + H+ [extracellular] + Hexanoate (n-C6:0) [extracellular] → AMP [cytoplasm] + H+ [cytoplasm] + Hexanoyl-CoA (n-C6:0CoA) [cytoplasm] + Diphosphate [cytoplasm]

26. Fatty-acid-CoA ligase (decanoate transport via vectoral Co-A coupling)
   ATP [cytoplasm] + CoA [cytoplasm] + Decanoate (n-C10:0) [extracellular] + H+ [extracellular] → AMP [cytoplasm] + Decanoyl-CoA (n-C10:0CoA) [cytoplasm] + H+ [cytoplasm] + Diphosphate [cytoplasm]

27. Fatty-acid-CoA ligase (hexadecenoate transport via vectoral Co-A coupling)
   ATP [cytoplasm] + CoA [cytoplasm] + H+ [extracellular] + Hexadecenoate (n-C16:1) [extracellular] → AMP [cytoplasm] + H+ [cytoplasm] + Hexadecenoyl-CoA (n-C16:1CoA) [cytoplasm] + Diphosphate [cytoplasm]

28. Fatty-acid-CoA ligase (octadecanoate transport via vectoral Co-A coupling)
   ATP [cytoplasm] + CoA [cytoplasm] + H+ [extracellular] + Octadecanoate (n-C18:0) [extracellular] → AMP [cytoplasm] + H+ [cytoplasm] + Diphosphate [cytoplasm] + Stearoyl-CoA (n-C18:0CoA) [cytoplasm]